One subsystem of 818.23 (emmamglass/PATHGENN), a genome-scale metabolic model of Bacteroides thetaiotaomicron: 9 reactions and 11 genes.
The model file names no subsystems; reactions are grouped by the subsystem or pathway that their identifiers have in BiGG, VMH, KEGG or MetaCyc, so a group may be only a fragment of its pathway.
The model names genes by KEGG entries, such as tce:A3L02_04620. These are probably homologs, not this organism's own genes.

- Propionate + ATP + CoA <-> ADP + Phosphate + Propionyl-CoA in the cytosol. Propanoate:CoA ligase (ADP-forming) (EC 6.2.1.13), encoded by tce:A3L02_04620.
- CoA + 2-Oxobutyrate <-> Formate + Propionyl-CoA in the cytosol. 2-Oxobutanoate formate lyase (EC 2.3.1.-, 2.3.1.54), encoded by bth:BT_4738.
- CoA + Propionyladenylate <-> AMP + H+ + Propionyl-CoA in the cytosol. Propionyladenylate:Coa Propionyltransferase (EC 6.2.1.1, 6.2.1.17), encoded by bth:BT_3755 or rch:RUM_09930.
- Phosphate + Propionyl-CoA <-> CoA + Propionyl phosphate in the cytosol. PTAALT-RXN (EC 2.3.1.-, 2.3.1.222, 2.3.1.8), encoded by bth:BT_3692.
- ATP + Propionate <-> Propionyl phosphate + ADP in the cytosol. ATP:propanoate phosphotransferase (EC 2.7.2.1, 2.7.2.15), encoded by bth:BT_3693.
- 1,2-Propanediol + NAD <-> L-Lactaldehyde + NADH + H+ in the cytosol. Propane-1,2-diol:NAD+ oxidoreductase (EC 1.1.1.77), encoded by bth:BT_3767.
- Glycerone-phosphate -> Phosphate + 2-Oxopropanal in the cytosol. Glycerone-Phosphate Phosphate-Lyase (Methylglyoxal-Forming) (EC 4.2.3.3), encoded by bth:BT_2150 or btho:Btheta7330_01642.
- NADPH + H+ + 2-Oxopropanal <-> Acetol + NADP in the cytosol. R02528 (EC 1.1.1.-), encoded by bth:BT_0535 or bdh:GV66_01165.
- ATP + Propionate -> Propionyladenylate + PPi in the cytosol. ATP:propanoate adenyltransferase (EC 6.2.1.1, 6.2.1.17), encoded by bth:BT_3755 or rch:RUM_09930.

Genes: tce:A3L02_04620, bth:BT_4738, bth:BT_3767, bth:BT_2150, btho:Btheta7330_01642, bth:BT_0535, bdh:GV66_01165, bth:BT_3693, bth:BT_3755, rch:RUM_09930, bth:BT_3692

Subsystem: Propanoate metabolism